One subsystem of AA1 (Toepfer-Lab/C7-maize-syncom), a genome-scale metabolic model of an organism or community that the file does not name: 23 reactions and 18 genes.
The model file names no subsystems; reactions are grouped by the subsystem or pathway that their identifiers have in BiGG, VMH, KEGG or MetaCyc, so a group may be only a fragment of its pathway.

reaction | equation | compartment | EC | gene rule | PMID
3-hydroxyisobutyryl-CoA hydrolase | (S)-3-Hydroxyisobutyryl-CoA + H2O => 3-Hydroxy-2-methylpropanoate + CoA + H+ | cytosol | 3.1.2.4 | WP_079224877.1 | -
3-hydroxyisobutyrate dehydrogenase | 3-Hydroxy-2-methylpropanoate + NAD+ => H+ + (S)-Methylmalonate semialdehyde + NADH | cytosol | 1.1.1.35 | WP_079224879.1 | -
Acyl CoA dehydrogenase  isobutyryl CoA | 2 Isobutyryl-CoA + O2 => 2 2-Methylprop-2-enoyl-CoA + 2 H2O | cytosol | 1.3.99.2 | WP_079222405.1 | -
Dihydroxy-acid dehydratase (2,3-dihydroxy-3-methylbutanoate) | (R)-2,3-Dihydroxy-3-methylbutanoate => 3-Methyl-2-oxobutanoate + H2O | cytosol | 4.2.1.9 | WP_079224112.1 | -
2-isopropylmalate synthase | 3-Methyl-2-oxobutanoate + Acetyl-CoA + H2O => 3-Carboxy-3-hydroxy-4-methylpentanoate + CoA + H+ | cytosol | 2.3.3.13 | WP_079223156.1 | -
2-isopropylmalate hydratase | 2-Isopropylmaleate + H2O <=> 3-Carboxy-3-hydroxy-4-methylpentanoate | cytosol | 4.2.1.33 | WP_079223158.1 or WP_079223159.1 or (WP_079223158.1 and WP_079223159.1) | -
Valine dehydrogenase | H2O + NAD+ + L-Valine <=> 3-Methyl-2-oxobutanoate + H+ + NADH + Ammonium | cytosol | 1.4.1.23, 1.4.1.9 | WP_079222727.1 | -
Valine transaminase | 2-Oxoglutarate + L-Valine <=> 3-Methyl-2-oxobutanoate + L-Glutamate | cytosol | 2.6.1.42, 2.6.1.6 | WP_079220724.1 | -
Valine-pyruvate aminotransferase | 3-Methyl-2-oxobutanoate + L-Alanine <=> Pyruvate + L-Valine | cytosol | 2.6.1.66 | WP_079220510.1 or WP_079223444.1 | -
2-aceto-2-hydroxybutanoate synthase | 2-Oxobutanoate + H+ + Pyruvate => (S)-2-Aceto-2-hydroxybutanoate + CO2 | cytosol | 2.2.1.6 | WP_079223150.1 | -
Ketol-acid reductoisomerase (2-Acetolactate) | (S)-2-Aceto-2-hydroxybutanoate + H+ + NADPH <=> (R)-2,3-Dihydroxy-3-methylpentanoate + NADP+ | cytosol | 1.1.1.86 | WP_079223148.1 | -
Dihydroxy-acid dehydratase (2,3-dihydroxy-3-methylpentanoate) | (R)-2,3-Dihydroxy-3-methylpentanoate => (S)-3-Methyl-2-oxopentanoate + H2O | cytosol | 4.2.1.9 | WP_079224112.1 | -
Isoleucine transaminase | 2-Oxoglutarate + L-Isoleucine <=> (S)-3-Methyl-2-oxopentanoate + L-Glutamate | cytosol | 2.6.1.42 | WP_079220724.1 | -
Leucine transaminase | 2-Oxoglutarate + L-Leucine <=> 4-Methyl-2-oxopentanoate + L-Glutamate | cytosol | 2.6.1.42, 2.6.1.6, 2.6.1.67 | WP_079220724.1 | -
L leucine dehydrogenase | H2O + L-Leucine + NAD+ <=> 4-Methyl-2-oxopentanoate + H+ + NADH + Ammonium | cytosol | 1.4.1.9 | WP_079222727.1 | -
Acetolactate synthase | H+ + 2 Pyruvate => (S)-2-Acetolactate + CO2 | cytosol | 2.2.1.6 | WP_079221761.1 or WP_079223150.1 | -
Ketol-acid reductoisomerase (2,3-dihydroxy-3-methylbutanoate) | (R)-2,3-Dihydroxy-3-methylbutanoate + NADP+ <=> (S)-2-Acetolactate + H+ + NADPH | cytosol | 1.1.1.383, 1.1.1.86 | WP_079223148.1 | -
3-isopropylmalate dehydrogenase | 3-Carboxy-2-hydroxy-4-methylpentanoate + NAD+ => 3-Carboxy-4-methyl-2-oxopentanoate + H+ + NADH | cytosol | 1.1.1.85 | WP_079220800.1 or WP_079223163.1 | -
2-Oxo-4-methyl-3-carboxypentanoate decarboxylation | 3-Carboxy-4-methyl-2-oxopentanoate + H+ => 4-Methyl-2-oxopentanoate + CO2 | cytosol | 1.1.1.85 | WP_079220800.1 (can also be spontaneous) | -
3-isopropylmalate dehydratase | 3-Carboxy-2-hydroxy-4-methylpentanoate <=> 2-Isopropylmaleate + H2O | cytosol | 4.2.1.33 | WP_079223158.1 or WP_079223159.1 or (WP_079223158.1 and WP_079223159.1) | -
MB2CFO | FAD + 2-methylbutanoyl-CoA => FADH2 + 4 H+ + Trans-2-Methylbut-2-enoyl-CoA | cytosol | - | WP_079222405.1 | -
L-threonine deaminase | L-Threonine => 2-Oxobutanoate + Ammonium | cytosol | 4.3.1.19 | WP_079223154.1 or WP_079224086.1 | -
Isoleucine biosynthesi step i | 2-Oxobutanoate + Hydroxy ethyl Thiamin diphosphate => (S)-2-Aceto-2-hydroxybutanoate + Thiamine diphosphate | cytosol | - | WP_079223150.1 | -

Subsystem: Valine, leucine, and isoleucine metabolism